# Metabolic pathways - Saccharomyces paradoxus (part 8 of 8)
KEGG pathway spao01100
Organism: Saccharomyces paradoxus (Eukaryotes > Fungi > Ascomycetes > Saccharomycetes)
Genes are placed on KEGG's reference pathway by orthology. The organism may not use every step.

Further reactions
ADP-ribose <=> D-Ribose 5-phosphate. ADP-ribose + H2O <=> AMP + D-Ribose 5-phosphate (R01054, EC 3.6.1.13, 3.6.1.-). Catalysed by ADP-ribose diphosphatase: SPAR_B02120.
Nicotinamide-beta-riboside <=> Nicotinamide. Nicotinamide-beta-riboside + H2O <=> Nicotinamide + D-Ribose (R01273, EC 3.2.2.3). Catalysed by uridine nucleosidase: SPAR_D05890.
2-Oxosuccinamate <=> Oxaloacetate. 2-Oxosuccinamate + H2O <=> Oxaloacetate + Ammonia (R00348, EC 3.5.1.3). Catalysed by omega-amidase: SPAR_L03630.
Acyl-[acyl-carrier protein] <=> trans-2,3-Dehydroacyl-[acyl-carrier protein]. Acyl-[acyl-carrier protein] + NADP+ <=> trans-2,3-Dehydroacyl-[acyl-carrier protein] + NADPH + H+ (R01404, EC 1.3.1.-). Catalysed by fatty acid synthase subunit beta, fungi type: SPAR_K00390; mitochondrial enoyl-[acyl-carrier protein] reductase / trans-2-enoyl-CoA reductase: SPAR_B01300.
5-Methylcytosine <=> Thymine. 5-Methylcytosine + H2O <=> Thymine + Ammonia (R01411, EC 3.5.4.1). Catalysed by cytosine/creatinine deaminase: SPAR_P03190.
D-Arabinono-1,4-lactone <=> D-Arabinose. D-Arabinose + NAD+ <=> D-Arabinono-1,4-lactone + NADH + H+ (R01574, EC 1.1.1.116, 1.1.1.117). Catalysed by D-arabinose 1-dehydrogenase: SPAR_M01650; D-arabinose 1-dehydrogenase: SPAR_B02480.
D-Arabinono-1,4-lactone <=> D-Arabinose. D-Arabinose + NADP+ <=> D-Arabinono-1,4-lactone + NADPH + H+ (R01575, EC 1.1.1.117). Catalysed by D-arabinose 1-dehydrogenase: SPAR_B02480.
D-Arabinono-1,4-lactone <=> Dehydro-D-arabinono-1,4-lactone. D-Arabinono-1,4-lactone + Oxygen <=> Dehydro-D-arabinono-1,4-lactone + Hydrogen peroxide (R02715, EC 1.1.3.37). Catalysed by D-arabinono-1,4-lactone oxidase: SPAR_M00450.
D-Xylose <=> Xylitol. Xylitol + NADP+ <=> D-Xylose + NADPH + H+ (R01431, EC 1.1.1.307, 1.1.1.431). Catalysed by D-xylose reductase: SPAR_H01460.
D-Xylose <=> Xylitol. Xylitol + NAD+ <=> D-Xylose + NADH + H+ (R09477, EC 1.1.1.307, 1.1.1.430). Catalysed by D-xylose reductase: SPAR_H01460.
Deoxycytidine <=> dCMP. dCMP + H2O <=> Deoxycytidine + Orthophosphate (R01664, EC 3.1.3.89). Catalysed by 5'-deoxynucleotidase: SPAR_B03380, SPAR_G01440.
Pyridoxal <=> Pyridoxine. Pyridoxine + NADP+ <=> Pyridoxal + NADPH + H+ (R01708, EC 1.1.1.65). Catalysed by pyridoxine 4-dehydrogenase: SPAR_P03730.
Pyridoxal <=> Pyridoxamine. Pyridoxamine + H2O + Oxygen <=> Pyridoxal + Ammonia + Hydrogen peroxide (R01710, EC 1.4.3.5). Catalysed by pyridoxamine 5'-phosphate oxidase: SPAR_B01380, SPAR_G02480.
Pyridoxal <=> Pyridoxine. Pyridoxine + Oxygen <=> Pyridoxal + Hydrogen peroxide (R01711, EC 1.4.3.5). Catalysed by pyridoxamine 5'-phosphate oxidase: SPAR_B01380, SPAR_G02480.
(R)-S-Lactoylglutathione <=> (R)-Lactate. (R)-S-Lactoylglutathione + H2O <=> Glutathione + (R)-Lactate (R01736, EC 3.1.2.6). Catalysed by hydroxyacylglutathione hydrolase: SPAR_D04660, SPAR_O01830.
O-Acetyl-L-homoserine <=> L-Homoserine. Acetyl-CoA + L-Homoserine <=> CoA + O-Acetyl-L-homoserine (R01776, EC 2.3.1.31). Catalysed by homoserine O-acetyltransferase/O-succinyltransferase: SPAR_N00550.
D-Glucosamine <=> D-Glucosamine 6-phosphate. ATP + D-Glucosamine <=> ADP + D-Glucosamine 6-phosphate (R01961, EC 2.7.1.1). Catalysed by hexokinase: SPAR_C00260, SPAR_D06900, SPAR_F01140, SPAR_G00080, SPAR_L04490.
O-Acetyl-L-homoserine <=> L-Homocysteine. O-Acetyl-L-homoserine + Thiosulfate + Thioredoxin + H+ <=> L-Homocysteine + Sulfite + Thioredoxin disulfide + Acetate (R02026). Catalysed by cystathionine gamma-synthase: SPAR_J03060, SPAR_L00060, SPAR_M00480.
Imidazole-4-acetaldehyde <=> Imidazole-4-acetate. Imidazole-4-acetaldehyde + NAD+ + H2O <=> Imidazole-4-acetate + NADH + H+ (R04065, EC 1.2.1.3). Catalysed by aldehyde dehydrogenase (NAD+): SPAR_E01480, SPAR_M02260, SPAR_M02840, SPAR_M02850, SPAR_O04750, SPAR_P02050.
5alpha-Pregnane-3,20-dione <=> Progesterone. 5alpha-Pregnane-3,20-dione + NADP+ <=> Progesterone + NADPH + H+ (R02208, EC 1.3.1.22). Catalysed by 3-oxo-5-alpha-steroid 4-dehydrogenase 3 / polyprenol reductase: SPAR_I01100.
(S)-Lactaldehyde <=> Methylglyoxal. (S)-Lactaldehyde + NADP+ <=> Methylglyoxal + NADPH + H+ (R02260, EC 1.1.1.283). Catalysed by NADPH-dependent methylglyoxal reductase: SPAR_O00080.
Arachidonate <=> Phosphatidylcholine. Phosphatidylcholine + H2O <=> 1-Acyl-sn-glycero-3-phosphocholine + Arachidonate (R01317, EC 3.1.1.4). Catalysed by TAG lipase / steryl ester hydrolase / phospholipase A2 / LPA acyltransferase: SPAR_K02920, SPAR_O02180.
Nicotinamide-beta-riboside <=> Nicotinamide. Nicotinamide-beta-riboside + Orthophosphate <=> Nicotinamide + alpha-D-Ribose 1-phosphate (R02294, EC 2.4.2.1). Catalysed by purine-nucleoside phosphorylase: SPAR_L02410.
Nicotinamide-beta-riboside <=> Nicotinamide D-ribonucleotide. Nicotinamide D-ribonucleotide + H2O <=> Nicotinamide-beta-riboside + Orthophosphate (R02323, EC 3.1.3.-). Catalysed by IMP and pyridine-specific 5'-nucleotidase: SPAR_O02840; pyrimidine and pyridine-specific 5'-nucleotidase: SPAR_G00370.
Nicotinamide D-ribonucleotide <=> NAD+. NAD+ + H2O <=> AMP + Nicotinamide D-ribonucleotide (R00103, EC 3.6.1.22). Catalysed by NAD+ diphosphatase: SPAR_G01740.
Nicotinamide D-ribonucleotide <=> NAD+. ATP + Nicotinamide D-ribonucleotide <=> Diphosphate + NAD+ (R00137, EC 2.7.7.1, 2.7.7.18). Catalysed by nicotinamide mononucleotide adenylyltransferase: SPAR_G02420, SPAR_L03450; nicotinamide-nucleotide adenylyltransferase: SPAR_C00220.
Nicotinamide-beta-riboside <=> Nicotinamide D-ribonucleotide. ATP + Nicotinamide-beta-riboside <=> ADP + Nicotinamide D-ribonucleotide (R02324, EC 2.7.1.22). Catalysed by nicotinamide/nicotinate riboside kinase: SPAR_N01860.
Deoxycytidine <=> Deoxyuridine. Deoxycytidine + H2O <=> Deoxyuridine + Ammonia (R02485, EC 3.5.4.5). Catalysed by cytidine deaminase: SPAR_L02720.
Deoxyuridine <=> dUMP. dUMP + H2O <=> Deoxyuridine + Orthophosphate (R02102, EC 3.1.3.89). Catalysed by 5'-deoxynucleotidase: SPAR_B03380, SPAR_G01440.
Deoxyuridine <=> Uracil. Deoxyuridine + Orthophosphate <=> Uracil + 2-Deoxy-D-ribose 1-phosphate (R02484, EC 2.4.2.1). Catalysed by purine-nucleoside phosphorylase: SPAR_L02410.
(R)-S-Lactoylglutathione <=> Methylglyoxal. (R)-S-Lactoylglutathione <=> Glutathione + Methylglyoxal (R02530, EC 4.4.1.5). Catalysed by lactoylglutathione lyase: SPAR_M01230.
N-Trimethyl-2-aminoethylphosphonate <=> CMP-N-trimethyl-2-aminoethylphosphonate. CTP + N-Trimethyl-2-aminoethylphosphonate <=> Diphosphate + CMP-N-trimethyl-2-aminoethylphosphonate (R02590, EC 2.7.7.15). Catalysed by choline-phosphate cytidylyltransferase: SPAR_G04150.
CMP-N-trimethyl-2-aminoethylphosphonate <=> Diacylglyceryl-N-trimethyl-2-aminoethylphosphonate. CMP-N-trimethyl-2-aminoethylphosphonate + 1,2-Diacyl-sn-glycerol <=> CMP + Diacylglyceryl-N-trimethyl-2-aminoethylphosphonate (R04922, EC 2.7.8.2). Catalysed by diacylglycerol cholinephosphotransferase: SPAR_N01850.
beta-D-Fructose 6-phosphate <=> alpha-D-Glucose 6-phosphate. alpha-D-Glucose 6-phosphate <=> beta-D-Fructose 6-phosphate (R02740, EC 5.3.1.9). Catalysed by glucose-6-phosphate isomerase: SPAR_B02950.
2-Deoxy-D-ribose 5-phosphate <=> Deoxyribose. 2-Deoxy-D-ribose 5-phosphate + ADP <=> Deoxyribose + ATP (R02750, EC 2.7.1.15). Catalysed by ribokinase: SPAR_C00910.
3-Oxoacyl-[acyl-carrier protein] <=> (3R)-3-Hydroxyacyl-[acyl-carrier protein]. (3R)-3-Hydroxyacyl-[acyl-carrier protein] + NADP+ <=> 3-Oxoacyl-[acyl-carrier protein] + NADPH + H+ (R02767, EC 1.1.1.100). Catalysed by 3-oxoacyl-[acyl-carrier protein] reductase: SPAR_K01560.
(3R)-3-Hydroxyacyl-[acyl-carrier protein] <=> trans-2,3-Dehydroacyl-[acyl-carrier protein]. (3R)-3-Hydroxyacyl-[acyl-carrier protein] <=> trans-2,3-Dehydroacyl-[acyl-carrier protein] + H2O (R10208, EC 4.2.1.-). Catalysed by 3-hydroxyacyl-thioester dehydratase, fungi type: SPAR_H01080.
XTP <=> Xanthosine 5'-phosphate. XTP + H2O <=> Xanthosine 5'-phosphate + Diphosphate (R02720, EC 3.6.1.66). Catalysed by XTP/dITP diphosphohydrolase: SPAR_J02510.
Pantetheine <=> Pantetheine 4'-phosphate. ATP + Pantetheine <=> ADP + Pantetheine 4'-phosphate (R02971, EC 2.7.1.33). Catalysed by type II pantothenate kinase: SPAR_D07040.
Leukotriene B4 <=> Leukotriene A4. Leukotriene A4 + H2O <=> Leukotriene B4 (R03057, EC 3.3.2.6). Catalysed by leukotriene-A4 hydrolase: SPAR_N02620.
O-Acetyl-L-homoserine <=> L-Cystathionine. O-Acetyl-L-homoserine + L-Cysteine <=> L-Cystathionine + Acetate (R03217, EC 2.5.1.48). Catalysed by cystathionine gamma-synthase: SPAR_J03060, SPAR_L00060, SPAR_M00480.
4-Trimethylammoniobutanal <=> 4-Trimethylammoniobutanoate. 4-Trimethylammoniobutanal + NAD+ + H2O <=> 4-Trimethylammoniobutanoate + NADH + H+ (R03283, EC 1.2.1.3). Catalysed by aldehyde dehydrogenase (NAD+): SPAR_E01480, SPAR_M02260, SPAR_M02840, SPAR_M02850, SPAR_O04750, SPAR_P02050.
Carbamate <=> Carbamoyl phosphate. ATP + Carbamate <=> ADP + Carbamoyl phosphate (R01395, EC 6.3.5.5). Catalysed by carbamoyl-phosphate synthase large subunit: SPAR_J02880; carbamoyl-phosphate synthase small subunit: SPAR_O04130; carbamoyl-phosphate synthase / aspartate carbamoyltransferase: SPAR_J00800.
Linoleate <=> Phosphatidylcholine. Phosphatidylcholine + H2O <=> 1-Acyl-sn-glycero-3-phosphocholine + Linoleate (R07064, EC 3.1.1.4). Catalysed by TAG lipase / steryl ester hydrolase / phospholipase A2 / LPA acyltransferase: SPAR_K02920, SPAR_O02180.
Glutaminyl-tRNA <=> L-Glutamine. ATP + L-Glutamine + tRNA(Gln) <=> AMP + Diphosphate + Glutaminyl-tRNA (R03652, EC 6.1.1.18). Catalysed by glutaminyl-tRNA synthetase: SPAR_O02970.
Phylloquinone <=> Phylloquinol. Phylloquinone + NADH + H+ <=> Phylloquinol + NAD+ (R03816, EC 1.6.5.2). Catalysed by NAD(P)H dehydrogenase (quinone): SPAR_B01540, SPAR_C00620, SPAR_D02520.
Tryparedoxin <=> Tryparedoxin disulfide. 2'-Deoxyribonucleoside diphosphate + Tryparedoxin disulfide + H2O <=> Ribonucleoside diphosphate + Tryparedoxin (R08363, EC 1.17.4.1). Catalysed by ribonucleoside-diphosphate reductase subunit M1: SPAR_E01450, SPAR_I00980; ribonucleoside-diphosphate reductase subunit M2: SPAR_G03940, SPAR_J01710.
Protein lysine <=> Protein N6-methyl-L-lysine. Protein lysine + S-Adenosyl-L-methionine <=> Protein N6-methyl-L-lysine + S-Adenosyl-L-homocysteine (R03875, EC 2.1.1.354, 2.1.1.359, 2.1.1.360, 2.1.1.59). Catalysed by [histone H3]-lysine4 N-trimethyltransferase SETD1: SPAR_H01610; [histone H3]-lysine79 N-trimethyltransferase: SPAR_D06230; [cytochrome c]-lysine N-methyltransferase: SPAR_H01510; [histone H3]-lysine36 N-trimethyltransferase: SPAR_J00460.
Protein N6-methyl-L-lysine <=> Protein N6,N6-dimethyl-L-lysine. S-Adenosyl-L-methionine + Protein N6-methyl-L-lysine <=> S-Adenosyl-L-homocysteine + Protein N6,N6-dimethyl-L-lysine (R04866, EC 2.1.1.354, 2.1.1.359, 2.1.1.360, 2.1.1.59). Catalysed by [histone H3]-lysine4 N-trimethyltransferase SETD1: SPAR_H01610; [histone H3]-lysine79 N-trimethyltransferase: SPAR_D06230; [cytochrome c]-lysine N-methyltransferase: SPAR_H01510; [histone H3]-lysine36 N-trimethyltransferase: SPAR_J00460.
Protein N6,N6-dimethyl-L-lysine <=> Protein N6,N6,N6-trimethyl-L-lysine. S-Adenosyl-L-methionine + Protein N6,N6-dimethyl-L-lysine <=> S-Adenosyl-L-homocysteine + Protein N6,N6,N6-trimethyl-L-lysine (R04867, EC 2.1.1.354, 2.1.1.359, 2.1.1.360, 2.1.1.59). Catalysed by [histone H3]-lysine4 N-trimethyltransferase SETD1: SPAR_H01610; [histone H3]-lysine79 N-trimethyltransferase: SPAR_D06230; [cytochrome c]-lysine N-methyltransferase: SPAR_H01510; [histone H3]-lysine36 N-trimethyltransferase: SPAR_J00460.
Glutaminyl-tRNA <=> L-Glutamyl-tRNA(Gln). Glutaminyl-tRNA + L-Glutamate + Orthophosphate + ADP <=> L-Glutamyl-tRNA(Gln) + L-Glutamine + ATP + H2O (R03905, EC 6.3.5.7). Catalysed by aspartyl-tRNA(Asn)/glutamyl-tRNA(Gln) amidotransferase subunit A: SPAR_M04080; aspartyl-tRNA(Asn)/glutamyl-tRNA(Gln) amidotransferase subunit B: SPAR_B00300; glutamyl-tRNA(Gln) amidotransferase subunit F: SPAR_G03230.
2-Aminoethylphosphonate <=> CMP-2-aminoethylphosphonate. CTP + 2-Aminoethylphosphonate <=> Diphosphate + CMP-2-aminoethylphosphonate (R04247, EC 2.7.7.14). Catalysed by ethanolamine-phosphate cytidylyltransferase: SPAR_G02390.
CMP-2-aminoethylphosphonate <=> Diacylglyceryl-2-aminoethylphosphonate. CMP-2-aminoethylphosphonate + 1,2-Diacyl-sn-glycerol <=> CMP + Diacylglyceryl-2-aminoethylphosphonate (R04920, EC 2.7.8.1). Catalysed by ethanolaminephosphotransferase: SPAR_H01650.
O-1-Alk-1-enyl-2-acyl-sn-glycero-3-phosphoethanolamine <=> 1-Alkenyl-2-acylglycerol. O-1-Alk-1-enyl-2-acyl-sn-glycero-3-phosphoethanolamine + CMP <=> 1-Alkenyl-2-acylglycerol + CDP-ethanolamine (R07384, EC 2.7.8.1). Catalysed by ethanolaminephosphotransferase: SPAR_H01650.
O-1-Alk-1-enyl-2-acyl-sn-glycero-3-phosphoethanolamine <=> 2-Acyl-1-(1-alkenyl)-sn-glycero-3-phosphate. O-1-Alk-1-enyl-2-acyl-sn-glycero-3-phosphoethanolamine + H2O <=> 2-Acyl-1-(1-alkenyl)-sn-glycero-3-phosphate + Ethanolamine (R07385, EC 3.1.4.4). Catalysed by phospholipase D1/2: SPAR_K02390.
Phosphatidylinositol-3,4,5-trisphosphate <=> 1-Phosphatidyl-D-myo-inositol 4,5-bisphosphate. Phosphatidylinositol-3,4,5-trisphosphate + H2O <=> 1-Phosphatidyl-D-myo-inositol 4,5-bisphosphate + Orthophosphate (R04513, EC 3.1.3.67). Catalysed by phosphatidylinositol-3,4,5-trisphosphate 3-phosphatase and dual-specificity protein phosphatase PTEN: SPAR_N01870.
5-Hydroxyindoleacetaldehyde <=> 5-Hydroxyindoleacetate. 5-Hydroxyindoleacetaldehyde + NAD+ + H2O <=> 5-Hydroxyindoleacetate + H+ + NADH (R04903, EC 1.2.1.3). Catalysed by aldehyde dehydrogenase (NAD+): SPAR_E01480, SPAR_M02260, SPAR_M02840, SPAR_M02850, SPAR_O04750, SPAR_P02050.
Se-Methyl-L-selenocysteine <=> Methaneselenol. Se-Methyl-L-selenocysteine + H2O <=> Pyruvate + Ammonia + Methaneselenol (R09366, EC 4.4.1.1). Catalysed by cystathionine gamma-lyase: SPAR_A00530.
L-Selenocysteine <=> L-Selenocystathionine. O-Phosphorylhomoserine + L-Selenocysteine <=> L-Selenocystathionine + Orthophosphate (R04944, EC 2.5.1.48). Catalysed by cystathionine gamma-synthase: SPAR_J03060, SPAR_L00060, SPAR_M00480.
L-Selenocystathionine <=> Selenohomocysteine. L-Selenocystathionine + H2O <=> Selenohomocysteine + Ammonia + Pyruvate (R04941, EC 4.4.1.13). Catalysed by cysteine-S-conjugate beta-lyase: SPAR_F01160, SPAR_G00710.
Selenohomocysteine <=> L-Selenomethionine. Selenohomocysteine + 5-Methyltetrahydropteroyltri-L-glutamate <=> L-Selenomethionine + Tetrahydropteroyltri-L-glutamate (R09365, EC 2.1.1.14). Catalysed by 5-methyltetrahydropteroyltriglutamate--homocysteine methyltransferase: SPAR_E01690.
L-Selenomethionine <=> Methaneselenol. L-Selenomethionine + H2O <=> Methaneselenol + Ammonia + 2-Oxobutanoate (R04770, EC 4.4.1.1). Catalysed by cystathionine gamma-lyase: SPAR_A00530.
L-Selenomethionine <=> Selenomethionyl-tRNA(Met). ATP + L-Selenomethionine + tRNA(Met) <=> AMP + Diphosphate + Selenomethionyl-tRNA(Met) (R04773, EC 6.1.1.10). Catalysed by methionyl-tRNA synthetase: SPAR_G03860, SPAR_G04720.
L-Selenocysteine <=> L-Selenocystathionine. O-Succinyl-L-homoserine + L-Selenocysteine <=> L-Selenocystathionine + Succinate (R04946, EC 2.5.1.48). Catalysed by cystathionine gamma-synthase: SPAR_J03060, SPAR_L00060, SPAR_M00480.
trans-3-Chloroacrylic acid <=> trans-3-Chloroallyl aldehyde. trans-3-Chloroallyl aldehyde + H2O <=> trans-3-Chloroacrylic acid + 2 H+ (R05237, EC 1.2.1.3). Catalysed by aldehyde dehydrogenase (NAD+): SPAR_E01480, SPAR_M02260, SPAR_M02840, SPAR_M02850, SPAR_O04750, SPAR_P02050.
trans-3-Chloroallyl aldehyde <=> trans-3-Chloro-2-propene-1-ol. trans-3-Chloro-2-propene-1-ol + NAD+ <=> trans-3-Chloroallyl aldehyde + NADH + H+ (R05233, EC 1.1.1.1). Catalysed by S-(hydroxymethyl)glutathione dehydrogenase / alcohol dehydrogenase: SPAR_D00740; alcohol dehydrogenase, propanol-preferring: SPAR_B02440, SPAR_M02010, SPAR_M04180, SPAR_O00680; alcohol dehydrogenase: SPAR_G00050.
cis-3-Chloroacrylic acid <=> cis-3-Chloroallyl aldehyde. cis-3-Chloroallyl aldehyde + H2O <=> cis-3-Chloroacrylic acid + 2 H+ (R05238, EC 1.2.1.3). Catalysed by aldehyde dehydrogenase (NAD+): SPAR_E01480, SPAR_M02260, SPAR_M02840, SPAR_M02850, SPAR_O04750, SPAR_P02050.
cis-3-Chloroallyl aldehyde <=> cis-3-Chloro-2-propene-1-ol. cis-3-Chloro-2-propene-1-ol + NAD+ <=> cis-3-Chloroallyl aldehyde + NADH + H+ (R05234, EC 1.1.1.1). Catalysed by S-(hydroxymethyl)glutathione dehydrogenase / alcohol dehydrogenase: SPAR_D00740; alcohol dehydrogenase, propanol-preferring: SPAR_B02440, SPAR_M02010, SPAR_M04180, SPAR_O00680; alcohol dehydrogenase: SPAR_G00050.
Chloroacetic acid <=> Chloroacetaldehyde. Chloroacetaldehyde + NAD+ + H2O <=> Chloroacetic acid + NADH + H+ (R05286, EC 1.2.1.3). Catalysed by aldehyde dehydrogenase (NAD+): SPAR_E01480, SPAR_M02260, SPAR_M02840, SPAR_M02850, SPAR_O04750, SPAR_P02050.
1-Phosphatidyl-1D-myo-inositol 3,5-bisphosphate <=> 1-Phosphatidyl-1D-myo-inositol 3-phosphate. ATP + 1-Phosphatidyl-1D-myo-inositol 3-phosphate <=> ADP + 1-Phosphatidyl-1D-myo-inositol 3,5-bisphosphate (R05802, EC 2.7.1.150). Catalysed by 1-phosphatidylinositol-3-phosphate 5-kinase: SPAR_F00790.
L-Allothreonine <=> Glycine. L-Allothreonine <=> Glycine + Acetaldehyde (R06171, EC 4.1.2.48). Catalysed by threonine aldolase: SPAR_E00280.
1-(1-Alkenyl)-sn-glycero-3-phosphoethanolamine <=> O-1-Alk-1-enyl-2-acyl-sn-glycero-3-phosphoethanolamine. O-1-Alk-1-enyl-2-acyl-sn-glycero-3-phosphoethanolamine + H2O <=> 1-(1-Alkenyl)-sn-glycero-3-phosphoethanolamine + Carboxylate (R07379, EC 3.1.1.4). Catalysed by TAG lipase / steryl ester hydrolase / phospholipase A2 / LPA acyltransferase: SPAR_K02920, SPAR_O02180.
Links Long-chain acyl-CoA and CoA. Long-chain acyl-CoA + H2O <=> Long-chain fatty acid + CoA (R09450, EC 3.1.2.2). Catalysed by acyl-coenzyme A thioesterase 1/2/4: SPAR_J02090.
Phosphatidylinositol-3,4,5-trisphosphate <=> 1-Phosphatidyl-1D-myo-inositol 3,4-bisphosphate. Phosphatidylinositol-3,4,5-trisphosphate + H2O <=> 1-Phosphatidyl-1D-myo-inositol 3,4-bisphosphate + Orthophosphate (R09827, EC 3.1.3.36). Catalysed by synaptojanin: SPAR_I01550, SPAR_N02060, SPAR_O02420.
Very-long-chain (3R)-3-hydroxyacyl-CoA <=> Very-long-chain 3-oxoacyl-CoA. Very-long-chain (3R)-3-hydroxyacyl-CoA + NADP+ <=> Very-long-chain 3-oxoacyl-CoA + NADPH + H+ (R10826, EC 1.1.1.330). Catalysed by 17beta-estradiol 17-dehydrogenase / very-long-chain 3-oxoacyl-CoA reductase: SPAR_B02580.
Very-long-chain (3R)-3-hydroxyacyl-CoA <=> Very-long-chain trans-2,3-dehydroacyl-CoA. Very-long-chain (3R)-3-hydroxyacyl-CoA <=> Very-long-chain trans-2,3-dehydroacyl-CoA + H2O (R10827, EC 4.2.1.134). Catalysed by very-long-chain (3R)-3-hydroxyacyl-CoA dehydratase: SPAR_J01090.
L-Allothreonine <=> L-2-Amino-3-oxobutanoic acid. L-Allothreonine + NADP+ <=> L-2-Amino-3-oxobutanoic acid + NADPH + H+ (R10851, EC 1.1.1.381). Catalysed by 3-hydroxy acid dehydrogenase / malonic semialdehyde reductase: SPAR_M03420.
1-Phosphatidyl-1D-myo-inositol 3,5-bisphosphate <=> 1-Phosphatidyl-1D-myo-inositol 5-phosphate. 1-Phosphatidyl-1D-myo-inositol 3,5-bisphosphate + H2O <=> 1-Phosphatidyl-1D-myo-inositol 5-phosphate + Orthophosphate (R10928, EC 3.1.3.95). Catalysed by myotubularin-related protein 6/7/8: SPAR_J02890.
(S)-2-Aminobutanoate <=> 2-Oxobutanoate. (S)-2-Aminobutanoate + 2-Oxoglutarate <=> 2-Oxobutanoate + L-Glutamate (R10991, EC 2.6.1.42). Catalysed by branched-chain amino acid aminotransferase: SPAR_H02500, SPAR_J03240.
(S)-2-Aminobutanoate <=> gamma-L-Glutamyl-L-2-aminobutyrate. ATP + L-Glutamate + (S)-2-Aminobutanoate <=> ADP + Orthophosphate + gamma-L-Glutamyl-L-2-aminobutyrate (R10993, EC 6.3.2.2). Catalysed by glutamate---cysteine ligase catalytic subunit: SPAR_J01050.
gamma-L-Glutamyl-L-2-aminobutyrate <=> Ophthalmate. ATP + gamma-L-Glutamyl-L-2-aminobutyrate + Glycine <=> ADP + Orthophosphate + Ophthalmate (R10994, EC 6.3.2.3). Catalysed by glutathione synthase: SPAR_O01030.
Isomaltose <=> D-Glucose. Isomaltose + H2O <=> alpha-D-Glucose + D-Glucose (R01718, EC 3.2.1.10). Catalysed by oligo-1,6-glucosidase: SPAR_G04930, SPAR_G04960, SPAR_G05020, SPAR_I00030, SPAR_J00030, SPAR_J00080, SPAR_O00030.
1-Phosphatidyl-1D-myo-inositol 3,5-bisphosphate <=> 1-Phosphatidyl-1D-myo-inositol 3-phosphate. 1-Phosphatidyl-1D-myo-inositol 3,5-bisphosphate + H2O <=> 1-Phosphatidyl-1D-myo-inositol 3-phosphate + Orthophosphate (R12124, EC 3.1.3.-). Catalysed by phosphatidylinositol 3,5-bisphosphate 5-phosphatase: SPAR_N00130.
Polyprenol <=> Dolichol. Dolichol + NADP+ <=> Polyprenol + NADPH + H+ (R12299, EC 1.3.1.94). Catalysed by 3-oxo-5-alpha-steroid 4-dehydrogenase 3 / polyprenol reductase: SPAR_I01100.
Dolichol <=> Dolichyl phosphate. CTP + Dolichol <=> CDP + Dolichyl phosphate (R01018, EC 2.7.1.108). Catalysed by dolichol kinase: SPAR_M01370.
Dolichal <=> ditrans,polycis-Polyprenal. Dolichal + NADP+ <=> ditrans,polycis-Polyprenal + NADPH + H+ (R13444, EC 1.3.1.94). Catalysed by 3-oxo-5-alpha-steroid 4-dehydrogenase 3 / polyprenol reductase: SPAR_I01100.
C22972 <=> C22966 + Hexadecanoic acid. C22972 + H2O <=> C22966 + Hexadecanoic acid (R12687, EC 3.-.-.-). Catalysed by GPI inositol-deacylase: SPAR_F00380.
C22966 <=> C22967. C22966 + H2O <=> C22967 + Unsaturated fatty acid (R13395, EC 3.1.1.-). Catalysed by post-GPI attachment to proteins factor 3: SPAR_C00980.
beta-D-Fructose 2,6-bisphosphate <=> D-Fructose 6-phosphate. ATP + D-Fructose 6-phosphate <=> ADP + beta-D-Fructose 2,6-bisphosphate (R13202, EC 2.7.1.105). Catalysed by 6-phosphofructo-2-kinase: SPAR_I00630, SPAR_O00220.
Acyl-[acyl-carrier protein] + Malonyl-[acyl-carrier protein] <=> 3-Oxoacyl-[acyl-carrier protein] + CO2 + Acyl-carrier protein (R02768, EC 2.3.1.179). Catalysed by 3-oxoacyl-[acyl-carrier-protein] synthase II: SPAR_E01360.

Other genes on the map
SPAR_E00460: Rip1 [K00411; EC 7.1.1.8]
cob (A560_p06): Cobp [K00412]
SPAR_O02040: Cyt1 [K00413]
SPAR_B00600: Cor1 [K00414]
SPAR_P04330: Qcr2 [K00415]
SPAR_F00940: Qcr6 [K00416]
SPAR_D07020: Qcr7 [K00417]
SPAR_J00480: Qcr8 [K00418]
SPAR_G03960: Qcr9 [K00419]
SPAR_H00420: Osh7 [K00420]
SPAR_G01860: Ole1 [K00507; EC 1.14.19.1]
SPAR_G02260: Pma1 [K01535; EC 7.1.2.1]
SPAR_P02290: Pma2 [K01535; EC 7.1.2.1]
SPAR_D05150: uncharacterized protein [K01549]
atp8 (A560_p07): Atp8p [K02125]
atp6 (A560_p02): Atp6p [K02126]
SPAR_P01900: Atp4 [K02127]
atp9 (A560_p05): Atp9p [K02128]
SPAR_B00140: Atp1 [K02132]
SPAR_J02980: Atp2 [K02133; EC 7.1.2.2]
SPAR_D02200: Atp16 [K02134]
SPAR_P00080: Atp15 [K02135]
SPAR_B01420: Atp3 [K02136]
SPAR_D04890: Atp5 [K02137]
SPAR_K01930: Atp7 [K02138]
SPAR_D05660: Atp17 [K02139]
SPAR_P02810: Atp20 [K02140]
SPAR_L03150: Atp14 [K02141]
SPAR_M00490: uncharacterized protein [K02142]
SPAR_O00750: uncharacterized protein [K02143]
SPAR_O01660: uncharacterized protein [K02143]
SPAR_P02980: Vma13 [K02144]
SPAR_D00590: uncharacterized protein [K02145; EC 7.1.2.2]
SPAR_L04500: Vma6 [K02146]
SPAR_B02270: Vma2 [K02147]
SPAR_K01310: Vma5 [K02148]
SPAR_E00240: Vma8 [K02149]
SPAR_O04380: Vma4 [K02150]
SPAR_G02500: Vma7 [K02151]
SPAR_H00820: Msc7 [K02152]
SPAR_C00540: Ldb16 [K02153]
SPAR_M01740: Stv1 [K02154]
SPAR_O03840: Vph1 [K02154]
SPAR_E00430: Vma3 [K02155]
SPAR_P00420: Vma11 [K02155]
cox1 (A560_p08): Cox1p [K02256; EC 7.1.1.9]
SPAR_P01390: Cox11 [K02258]
SPAR_L00490: Cox17 [K02260]
cox2 (A560_p01): Cox2p [K02261]
cox3 (A560_p03): Cox3p [K02262]
SPAR_I00590: Cox5b [K02263]
SPAR_N02550: Cox5a [K02263]
SPAR_H00940: Cox6 [K02264]
SPAR_G00680: Cox4 [K02265]
SPAR_G00650: Cox13 [K02266]
SPAR_L00940: Cox12 [K02267]
SPAR_D01670: Cox9 [K02269]
SPAR_M03710: Cox7 [K02269]
SPAR_L04040: Cox8 [K02272]
SPAR_H00680: Vma16 [K03661]
SPAR_D01510: Nde2 [K03885; EC 1.6.5.9]
SPAR_M00140: Ndi1 [K03885; EC 1.6.5.9]
SPAR_M02610: Nde1 [K03885; EC 1.6.5.9]
SPAR_K00290: Acp1 [K03955]
SPAR_L01410: Gaa1 [K05289]
SPAR_D05230: Gpi8 [K05290]
SPAR_D06170: Gpi17 [K05291]
SPAR_H02290: Gpi16 [K05292]
SPAR_L04610: Gab1 [K05293]
SPAR_P02160: Mnn9 [K05529; EC 2.4.1.232]
SPAR_M00190: Van1 [K05530; EC 2.4.1.-]
SPAR_D04420: Mnn10 [K05531; EC 2.4.1.-]
SPAR_J00340: Mnn11 [K05532; EC 2.4.1.-]
SPAR_E00370: Anp1 [K05533; EC 2.4.1.-]
SPAR_J02560: Hoc1 [K05534; EC 2.4.1.-]
SPAR_B01190: Mnn2 [K05535; EC 2.4.1.-]
SPAR_J00310: Mnn5 [K05536; EC 2.4.1.-]
SPAR_P02120: Ktr6 [K05537; EC 2.7.8.-]
SPAR_E00700: Mnn1 [K05538; EC 2.4.1.-]
SPAR_N03610: Mnt4 [K05538; EC 2.4.1.-]
SPAR_E00340: Cyc7 [K08738]
SPAR_J02300: Cyc1 [K08738]
SPAR_J00590: Fbp26 [K19029; EC 2.7.1.105, 3.1.3.46]
SPAR_L03580: uncharacterized protein [K19030; EC 2.7.1.105, 3.1.3.46]
SPAR_M00340: Tsl1 [K22337]
SPAR_M03760: Tps3 [K22337]
SPAR_G01600: Gup1 [K25162]
SPAR_P00860: Gup2 [K25162]
SPAR_C00720: Cwh43 [K27881]

Modules complete in this genome
Valine/isoleucine biosynthesis, pyruvate => valine / 2-oxobutanoate => isoleucine (M00019)
Serine biosynthesis, glycerate-3P => serine (M00020)
Shikimate pathway, phosphoenolpyruvate + erythrose-4P => chorismate (M00022)
Tryptophan biosynthesis, chorismate => tryptophan (M00023)
Phenylalanine biosynthesis, chorismate => phenylpyruvate => phenylalanine (M00024)
Tyrosine biosynthesis, chorismate => HPP => tyrosine (M00025)
GABA (gamma-Aminobutyrate) shunt (M00027)
C10-C20 isoprenoid biosynthesis, non-plant eukaryotes (M00367)
Histidine biosynthesis, PRPP => histidine (M00026)
Ornithine biosynthesis, glutamate => ornithine (M00028)
Lysine biosynthesis, AAA pathway, 2-oxoglutarate => 2-aminoadipate => lysine (M00030)
Ubiquinone biosynthesis, eukaryotes, 4-hydroxybenzoate + polyprenyl-PP => ubiquinone (M00128)
De novo purine biosynthesis, PRPP + glutamine => IMP (M00048)
Adenine ribonucleotide biosynthesis, IMP => ADP,ATP (M00049)
Guanine ribonucleotide biosynthesis, IMP => GDP,GTP (M00050)
De novo pyrimidine biosynthesis, glutamine (+ PRPP) => UMP (M00051)
Pyrimidine ribonucleotide biosynthesis, UMP => UDP/UTP,CDP/CTP (M00052)
Polyamine biosynthesis, arginine => ornithine => putrescine (M00134)
Deoxyribonucleotide biosynthesis, ADP/GDP/CDP/UDP => dATP/dGTP/dCTP/dUTP (M00053)
Methionine salvage pathway (M00034)
beta-Oxidation, acyl-CoA synthesis (M00086)
GPI-anchor biosynthesis, core oligosaccharide (M00065)
C1-unit interconversion, eukaryotes (M00141)
N-glycan precursor biosynthesis (M00055)
Cysteine biosynthesis, homocysteine + serine => cysteine (M00338)
Succinate dehydrogenase (ubiquinone) (M00148)
Citrate cycle, first carbon oxidation, oxaloacetate => 2-oxoglutarate (M00010)
Citrate cycle, second carbon oxidation, 2-oxoglutarate => oxaloacetate (M00011)
Glyoxylate cycle (M00012)
Glycolysis, core module involving three-carbon compounds (M00002)
Gluconeogenesis, oxaloacetate => fructose-6P (M00003)
Pentose phosphate pathway (Pentose phosphate cycle) (M00004)
PRPP biosynthesis, ribose-5P => PRPP (M00005)
Lysine biosynthesis, 2-oxoglutarate => 2-oxoadipate (M00433)
Pentose phosphate pathway, oxidative phase, glucose-6P => ribulose-5P (M00006)
Glycolysis (Embden-Meyerhof pathway), glucose => pyruvate (M00001)
Fatty acid elongation in endoplasmic reticulum (M00415)
Pentose phosphate pathway, non-oxidative phase, fructose-6P => ribose-5P (M00007)
Citrate cycle (TCA cycle, Krebs cycle) (M00009)
Ergocalciferol biosynthesis, FPP => ergosterol/ergocalciferol (M00102)
Proline biosynthesis, glutamate => proline (M00015)
Methionine biosynthesis, aspartate => homoserine => methionine (M00017)
Threonine biosynthesis, aspartate => homoserine => threonine (M00018)
Coenzyme A biosynthesis, pantothenate => CoA (M00120)
C5 isoprenoid biosynthesis, mevalonate pathway (M00095)
Acylglycerol degradation (M00098)
Sphingosine degradation (M00100)
Assimilatory sulfate reduction, sulfate => H2S (M00176)
Cytochrome bc1 complex respiratory unit (M00151)
Cytochrome bc1 complex (M00152)
UDP-Glc biosynthesis, Glc => UDP-Glc (M00549)
Glycine cleavage system (M00621)
Galactose degradation, Leloir pathway, galactose => alpha-D-glucose-1P (M00632)
UDP-Gal biosynthesis, Gal => UDP-Gal (M00554)
N-glycosylation by oligosaccharyltransferase (M00072)
N-glycan precursor trimming (M00073)
N-glycan biosynthesis, high-mannose type (M00074)
Isoleucine biosynthesis, threonine => 2-oxobutanoate => isoleucine (M00570)
F-type ATPase, eukaryotes (M00158)
Leucine biosynthesis, 2-oxoisovalerate => 2-oxoisocaproate (M00432)
Fatty acid biosynthesis, initiation (M00082)
Fatty acid biosynthesis, elongation (M00083)
Pyruvate oxidation, pyruvate => acetyl-CoA (M00307)
Phosphatidylcholine (PC) biosynthesis, choline => PC (M00090)
Phosphatidylcholine (PC) biosynthesis, PE => PC (M00091)
Phosphatidylethanolamine (PE) biosynthesis, ethanolamine => PE (M00092)
Phosphatidylethanolamine (PE) biosynthesis, PA => PS => PE (M00093)
Heme biosynthesis, animals and fungi, glycine => heme (M00868)
Fatty acid biosynthesis in mitochondria, fungi (M00874)
Arginine biosynthesis, ornithine => arginine (M00844)
Glycogen degradation, glycogen => glucose-6P (M00855)
Glycogen biosynthesis, glucose-1P => glycogen/starch (M00854)
Lipoic acid biosynthesis, eukaryotes, octanoyl-ACP => dihydrolipoyl-H (M00882)
Lipoic acid biosynthesis, octanoyl-CoA => dihydrolipoyl-E2 (M00884)
UDP-GlcNAc biosynthesis, eukaryotes, Fru-6P => UDP-GlcNAc (M00892)
Pyrimidine deoxyribonucleotide biosynthesis, UDP => dTTP (M00938)
Proline degradation, proline => glutamate (M00970)
Proline metabolism (M00972)
Riboflavin biosynthesis, fungi, GTP => riboflavin/FMN/FAD (M00911)
Pantothenate biosynthesis, 2-oxoisovalerate/spermine => pantothenate (M00913)
NAD biosynthesis, tryptophan => quinolinate => NAD (M00912)
Pyridoxal phosphate biosynthesis, R5P + glyceraldehyde-3P + glutamine => pyridoxal-P (M00916)
Thiamine biosynthesis, pyridoxal-5P => TMP/thiamine/TPP (M00898)
GDP-Man biosynthesis, Man => GDP-Man (M01015)
GDP-Man biosynthesis, Fru-6P => GDP-Man (M01000)

Related pathways
Glycolysis / Gluconeogenesis; Citrate cycle (TCA cycle); Pentose phosphate pathway; Pentose and glucuronate interconversions; Fructose and mannose metabolism; Galactose metabolism; Ascorbate and aldarate metabolism; Fatty acid biosynthesis; Fatty acid elongation; Fatty acid degradation; Steroid biosynthesis; Ubiquinone and other terpenoid-quinone biosynthesis; Oxidative phosphorylation; Arginine biosynthesis; Purine metabolism; Pyrimidine metabolism; Alanine, aspartate and glutamate metabolism; Glycine, serine and threonine metabolism; Monobactam biosynthesis; Cysteine and methionine metabolism; Valine, leucine and isoleucine degradation; Valine, leucine and isoleucine biosynthesis; Lysine biosynthesis; Lysine degradation; Arginine and proline metabolism; Carbapenem biosynthesis; Histidine metabolism; Tyrosine metabolism; Phenylalanine metabolism; Tryptophan metabolism; Phenylalanine, tyrosine and tryptophan biosynthesis; beta-Alanine metabolism; Taurine and hypotaurine metabolism; Phosphonate and phosphinate metabolism; Selenocompound metabolism; Cyanoamino acid metabolism; D-Amino acid metabolism; Glutathione metabolism; Starch and sucrose metabolism; N-Glycan biosynthesis; Other glycan degradation; Various types of N-glycan biosynthesis; Other types of O-glycan biosynthesis; Mannose type O-glycan biosynthesis; Amino sugar and nucleotide sugar metabolism; Glycerolipid metabolism; Inositol phosphate metabolism; Glycosylphosphatidylinositol (GPI)-anchor biosynthesis; Glycerophospholipid metabolism; Ether lipid metabolism; Arachidonic acid metabolism; alpha-Linolenic acid metabolism; Sphingolipid metabolism; Pyruvate metabolism; Glyoxylate and dicarboxylate metabolism; Propanoate metabolism; Butanoate metabolism; C5-Branched dibasic acid metabolism; One carbon pool by folate; Methane metabolism; Carbon fixation by Calvin cycle; Thiamine metabolism; Riboflavin metabolism; Vitamin B6 metabolism; Nicotinate and nicotinamide metabolism; Pantothenate and CoA biosynthesis; Biotin metabolism; Lipoic acid metabolism; Folate biosynthesis; Atrazine degradation; Porphyrin metabolism; Terpenoid backbone biosynthesis; Sesquiterpenoid and triterpenoid biosynthesis; Nitrogen metabolism; Sulfur metabolism; Biosynthesis of various plant secondary metabolites; Biosynthesis of unsaturated fatty acids
